One subsystem of UTI89 (PaulineGHG/aucomana), a genome-scale metabolic model of an organism or community that the file does not name: 3 reactions and 32 genes.

reaction | equation | compartment | EC | gene rule | PMID
NADH dehydrogenase I | 5 H+ [cytosol] + a ubiquinone [cytosol] + NADH [cytosol] <=> 4 H+ [extracellular] + NAD+ [cytosol] + an ubiquinol [cytosol] | several | - | (UTI89_C2560) or (UTI89_C2563) or (UTI89_C2558) or (UTI89_C0327) or (UTI89_C2561) or (UTI89_C2568) or (UTI89_C2557) or (UTI89_C4809 and UTI89_C4620) or (UTI89_C1237) or (UTI89_C2562) or (UTI89_C2556) or (UTI89_C2565) or (UTI89_C2559) or (UTI89_C2566) or (UTI89_C2564) or (UTI89_C2567) or (UTI89_C0872) or (UTI89_C1220) or (UTI89_C3398) | -
cytochrome d terminal oxidase | 2 an ubiquinol + dioxygen => 2 a ubiquinone + 2 H2O | cytosol | - | (UTI89_C0727) or (UTI89_C0729) or (UTI89_C3663) | -
aromatic amino acid transport protein AroP | succinate + a ubiquinone => an ubiquinol + fumarate | cytosol | - | (UTI89_C4754) or (UTI89_C0720) or (UTI89_C4753) or (UTI89_C0719) or (UTI89_C0717) or (UTI89_C4751) or (UTI89_C0120) or (UTI89_C0718) or (UTI89_C4752) | -

Subsystem: aerobic respiration III (alternative oxidase pathway)